Path2Models BMID000000141446: Steroid degradation
Organism: Yersinia pseudotuberculosis serotype O:1b (strain IP 31758)
6 reactions.
The model assigns no subsystems; reactions are grouped by the KEGG pathway of their KEGG reaction, so a group may be only a fragment of its pathway. Arrows are two-way because the pipeline did not curate directions.

- H2O + 3-Hydroxy-5,9,17-trioxo-4,5:9,10-disecoandrosta-1(10),2-dien-4-oate ⇌ H(+) + 2-Hydroxy-cis-hex-2,4-dienoate + 9,17-dioxo-1,2,3,4,10,19-hexanorandrostan-5-oate in the intracellular. 4,5:9,10-diseco-3-hydroxy-5,9,17-trioxoandrosta-1(10),2-diene-4-oate hydrolase ( (2Z,4Z)-2-hydroxyhexa-2,4-dienoate-forming) (EC 3.7.1.17), no gene assigned.
- H(+) + 3-Hydroxy-5,9,17-trioxo-4,5:9,10-disecoandrosta-1(10),2-dien-4-oate ⇌ 3,4-dihydroxy-9,10-secoandrosta-1,3,5(10)-triene-9,17-dione + dioxygen in the intracellular. 3,4-Dihydroxy-9,10-secoandrosta-1,3,5(10)-triene-9,17-dione:oxygen 4,5-oxidoreductase (decyclizing) (EC 1.13.11.25), no gene assigned.
- H(+) + H2O + 3,4-dihydroxy-9,10-secoandrosta-1,3,5(10)-triene-9,17-dione + flavin mononucleotide ⇌ FMNH2 + dioxygen + 3-hydroxy-9,10-secoandrosta-1,3,5(10)-triene-9,17-dione in the intracellular. 3-hydroxy-9,10-secoandrosta-1,3,5(10)-triene-9,17-dione,FMNH2:oxygen oxidoreductase (EC 1.14.14.12), no gene assigned.
- 3-hydroxy-9,10-secoandrosta-1,3,5(10)-triene-9,17-dione ⇌ 9alpha-hydroxyandrosta-1,4-diene-3,17-dione in the intracellular. R09885, no gene assigned.
- H2O + 9alpha-hydroxyandrosta-1,4-diene-3,17-dione + NAD(+) ⇌ H(+) + NADH(2-) + androsta-1,4-diene-3,17-dione + dioxygen in the intracellular. androsta-1,4-diene-3,17-dione,NADH:oxygen oxidoreductase (9alpha-hydroxylating) (EC 1.14.13.142), no gene assigned.
- androstenedione + an oxidized electron acceptor ⇌ AH2 + androsta-1,4-diene-3,17-dione in the intracellular. androstenedione:acceptor Delta1-oxidoreductase (EC 1.3.99.4), no gene assigned.